One subsystem of P1_G3 (Mvgnu/glyclact), a genome-scale metabolic model of an organism or community that the file does not name: 5 reactions.
The model file names no subsystems; reactions are grouped by the subsystem or pathway that their identifiers have in BiGG, VMH, KEGG or MetaCyc, so a group may be only a fragment of its pathway.

1. 6 hydroxynicotinic acid monooxygenase, EC 1.14.13.114
   6-Hydroxynicotinate + 2 H+ + NADH + O2 => CO2 + 2,5-Dihydroxypyridine + H2O + NAD+  (cytosol)

2. 2 5 dihydroxypyridine dioxygenase, EC 1.13.11.9
   2,5-Dihydroxypyridine + O2 => H+ + N-Formyl maleamic acid  (cytosol)

3. N Formyl maleate deformylase, EC 3.5.1.106
   H2O + N-Formyl maleamic acid => Formate + H+ + Maleamate  (cytosol)

4. Pyrazinamidase, EC 3.5.1.107
   H2O + Maleamate => Maleate + Ammonium  (cytosol)

5. Maleate cis trans isomerase, EC 5.2.1.1
   Maleate <=> Fumarate  (cytosol)

Subsystem: Aromatic Compounds Degradation, Nicotinic acid pathway